Nucleotide salvage pathway in Robinsoniella nov ERR2221391
Subsystem of AGORA2 Robinsoniella nov ERR2221391, a genome-scale metabolic model of Robinsoniella nov ERR2221391, version 2.01. It holds 4 reactions and 3 genes.

- Adenine + 5-Phospho-alpha-D-ribose 1-diphosphate → AMP + Diphosphate in the cytosol. Adenine Phosphoribosyltransferase (EC 2.4.2.7, 2.4.2.8), encoded by ERR2221391.contigs.RAST.CDS.830.
- Guanine + 5-Phospho-alpha-D-ribose 1-diphosphate → GMP + Diphosphate in the cytosol. Guanine Phosphoribosyltransferase (EC 2.4.2.22, 2.4.2.7, 2.4.2.8), encoded by ERR2221391.contigs.RAST.CDS.2931.
- Hypoxanthine + 5-Phospho-alpha-D-ribose 1-diphosphate → IMP + Diphosphate in the cytosol. Hypoxanthine Phosphoribosyltransferase (Hypoxanthine) (EC 2.4.2.8), encoded by ERR2221391.contigs.RAST.CDS.2931.
- 5-Phospho-alpha-D-ribose 1-diphosphate + uracil → Diphosphate + UMP in the cytosol. uracil phosphoribosyltransferase (EC 2.4.2.9), encoded by ERR2221391.contigs.RAST.CDS.1408 and unknown gene.